Nitrogen metabolism in an organism or community that the file does not name
Subsystem of Aliivibrio_sp_A21_bc65_testmultiplegenomes (TheMEMOLab/SalmonMicrobialGenomeAtlas_SMGA), a genome-scale metabolic model of an organism or community that the file does not name. It holds 7 reactions and 10 genes.
The model file names no subsystems; reactions are grouped by the subsystem or pathway that their identifiers have in BiGG, VMH, KEGG or MetaCyc, so a group may be only a fragment of its pathway.

- H+ + Bicarbonate <=> H2O + CO2 in the cytosol. carbonate hydro lyase carbon dioxide forming (EC 4.2.1.1), encoded by Aliivibrio_sp._A21_bc65__testmultiplegenomes.RAST.CDS.2633.
- H2O + Ammonium + NAD+ <=> 2 H+ + NADH + hdxlamn in the cytosol. ammonia NAD plus oxidoreductase (EC 1.7.1.10, 1.7.99.1), encoded by Aliivibrio_sp._A21_bc65__testmultiplegenomes.RAST.CDS.3531.
- H+ + NADH + 2 Nitric oxide => H2O + NAD+ + Nitrous oxide in the cytosol. nitrous oxide NAD plus oxidoreductase (EC 1.7.1.14), encoded by Aliivibrio_sp._A21_bc65__testmultiplegenomes.RAST.CDS.209 or Aliivibrio_sp._A21_bc65__testmultiplegenomes.RAST.CDS.208.
- 2 H2O + Ammonium + 6 Ferricytochrome c-553 <=> 8 H+ + Nitrite + 6 Ferrocytochrome c-553 in the cytosol. ammonia ferricytochrome c oxidoreductase (EC 1.7.2.2), encoded by Aliivibrio_sp._A21_bc65__testmultiplegenomes.RAST.CDS.499.
- 5 H+ + 3 NADH + Nitrite => 2 H2O + Ammonium + 3 NAD+ in the cytosol. NIRBD RXNc (EC 1.6.6.-, 1.7.1.15, 1.7.1.4), encoded by (Aliivibrio_sp._A21_bc65__testmultiplegenomes.RAST.CDS.1377 or Aliivibrio_sp._A21_bc65__testmultiplegenomes.RAST.CDS.3511) and Aliivibrio_sp._A21_bc65__testmultiplegenomes.RAST.CDS.3512 and (Aliivibrio_sp._A21_bc65__testmultiplegenomes.RAST.CDS.3510 or Aliivibrio_sp._A21_bc65__testmultiplegenomes.RAST.CDS.1378).
- 5 H+ + 3 NADPH + Nitrite => 2 H2O + Ammonium + 3 NADP+ in the cytosol. Nitrite reductase NADPH (EC 1.7.1.4), encoded by (Aliivibrio_sp._A21_bc65__testmultiplegenomes.RAST.CDS.3510 or Aliivibrio_sp._A21_bc65__testmultiplegenomes.RAST.CDS.1378) or (Aliivibrio_sp._A21_bc65__testmultiplegenomes.RAST.CDS.3511 or Aliivibrio_sp._A21_bc65__testmultiplegenomes.RAST.CDS.1377).
- 2 H+ + cbmt => CO2 + Ammonium in the cytosol. carbamate hydro lyase (EC 3.5.1.110, 4.2.1.104), encoded by unknown gene.